Pathway: Microbial metabolism in diverse environments - Acetoanaerobium sticklandii
KEGG pathway cst01120
Organism: Acetoanaerobium sticklandii (Prokaryotes > Bacteria > Clostridia > Acetoanaerobium)
The steps and any description are KEGG's general ones. This genome's genes are matched to them by orthology.
Class: Pathway map

Pentose phosphate pathway, non-oxidative phase, fructose-6P => ribose-5P (module M00007, complete in this genome):
Step 1: D-Fructose 6-phosphate + D-Glyceraldehyde 3-phosphate <=> D-Erythrose 4-phosphate + D-Xylulose 5-phosphate (R01067, EC 2.2.1.1). Catalysed by transketolase: tktB (CLOST_1766).
Step 2: D-Erythrose 4-phosphate + D-Fructose 6-phosphate <=> Sedoheptulose 7-phosphate + D-Glyceraldehyde 3-phosphate. Sedoheptulose 7-phosphate + D-Glyceraldehyde 3-phosphate <=> D-Erythrose 4-phosphate + D-Fructose 6-phosphate (R08575, EC 2.2.1.2). Catalysed by transaldolase: fsaB (CLOST_0462).
Step 3: Sedoheptulose 7-phosphate + D-Glyceraldehyde 3-phosphate <=> D-Ribose 5-phosphate + D-Xylulose 5-phosphate (R01641, EC 2.2.1.1). Catalysed by transketolase: tktB.
Step 4: D-Xylulose 5-phosphate <=> D-Ribulose 5-phosphate. D-Ribulose 5-phosphate <=> D-Xylulose 5-phosphate (R01529, EC 5.1.3.1). Catalysed by ribulose-phosphate 3-epimerase: rpe (CLOST_1847).
Step 5: D-Ribulose 5-phosphate <=> D-Ribose 5-phosphate. D-Ribose 5-phosphate <=> D-Ribulose 5-phosphate (R01056, EC 5.3.1.6). Catalysed by ribose 5-phosphate isomerase B: rpiB (CLOST_2129).

Phosphate acetyltransferase-acetate kinase pathway, acetyl-CoA => acetate (module M00579, complete in this genome):
Step 1: Acetyl-CoA <=> Acetyl phosphate. Acetyl-CoA + Orthophosphate <=> CoA + Acetyl phosphate (R00230, EC 2.3.1.8). Catalysed by putative phosphotransacetylase: CLOST_1915.
Step 2: Acetyl phosphate <=> Acetate. ATP + Acetate <=> ADP + Acetyl phosphate (R00315, EC 2.7.2.1). Catalysed by acetate kinase: ackA (CLOST_1354).

Reductive pentose phosphate cycle (Calvin cycle) (module M00165, partly present):
Step 1: CO2 + D-Ribulose 1,5-bisphosphate <=> 3-Phospho-D-glycerate. Reaction R00024. No gene is listed for this step.
Step 2: 3-Phospho-D-glycerate <=> 3-Phospho-D-glyceroyl phosphate. ATP + 3-Phospho-D-glycerate <=> ADP + 3-Phospho-D-glyceroyl phosphate (R01512, EC 2.7.2.3). Catalysed by phosphoglycerate kinase: pgk (CLOST_0643).
Step 3: 3-Phospho-D-glyceroyl phosphate <=> D-Glyceraldehyde 3-phosphate. D-Glyceraldehyde 3-phosphate + Orthophosphate + NAD+ <=> 3-Phospho-D-glyceroyl phosphate + NADH + H+ (R01061, EC 1.2.1.12). Catalysed by glyceraldehyde 3-phosphate dehydrogenase (phosphorylating): gapA (CLOST_0642).
Step 4: D-Glyceraldehyde 3-phosphate <=> Glycerone phosphate (R01015, EC 5.3.1.1). Catalysed by triosephosphate isomerase (TIM): tpiA (CLOST_0644).
Step 5: D-Glyceraldehyde 3-phosphate + Glycerone phosphate <=> D-Fructose 1,6-bisphosphate. D-Fructose 1,6-bisphosphate <=> Glycerone phosphate + D-Glyceraldehyde 3-phosphate (R01068, EC 4.1.2.13). Catalysed by fructose-bisphosphate aldolase, class II: gatY (CLOST_1192).
Step 6: D-Fructose 1,6-bisphosphate <=> D-Fructose 6-phosphate. D-Fructose 1,6-bisphosphate + H2O <=> D-Fructose 6-phosphate + Orthophosphate (R00762, EC 3.1.3.11). Catalysed by fructose-1,6-bisphosphatase II: glpX (CLOST_2138), glpX (CLOST_2139).
Step 7: D-Fructose 6-phosphate + D-Glyceraldehyde 3-phosphate <=> D-Erythrose 4-phosphate + D-Xylulose 5-phosphate. Reaction R01067 (tktB), as in step 1 of module M00007.
Step 8: D-Erythrose 4-phosphate + Glycerone phosphate <=> Sedoheptulose 1,7-bisphosphate. Sedoheptulose 1,7-bisphosphate <=> Glycerone phosphate + D-Erythrose 4-phosphate (R01829, EC 4.1.2.13). Catalysed by fructose-bisphosphate aldolase, class II: gatY.
Step 9: From the product of step 7: D-Erythrose 4-phosphate + D-Fructose 6-phosphate <=> Sedoheptulose 7-phosphate + D-Glyceraldehyde 3-phosphate. Reaction R08575 (fsaB), as in step 2 of module M00007.
Step 10: From the product of step 8: Sedoheptulose 1,7-bisphosphate <=> Sedoheptulose 7-phosphate. Reaction R01845. No gene is listed for this step.
Step 11: Sedoheptulose 7-phosphate + D-Glyceraldehyde 3-phosphate <=> D-Ribose 5-phosphate + D-Xylulose 5-phosphate. Reaction R01641 (tktB), as in step 3 of module M00007.
Step 12: D-Ribose 5-phosphate <=> D-Ribulose 5-phosphate. Reaction R01056 (rpiB), as in step 5 of module M00007.
Step 13: From the product of step 11: D-Xylulose 5-phosphate <=> D-Ribulose 5-phosphate. Reaction R01529 (rpe), as in step 4 of module M00007.
Step 14: D-Ribulose 5-phosphate <=> D-Ribulose 1,5-bisphosphate. Reaction R01523. No gene is listed for this step.

Pentose phosphate pathway (Pentose phosphate cycle) (module M00004, partly present):
Step 1: beta-D-Glucose 6-phosphate <=> D-Glucono-1,5-lactone 6-phosphate. Reaction R02736 or R10907. No gene is listed for this step.
Step 2: D-Glucono-1,5-lactone 6-phosphate <=> 6-Phospho-D-gluconate. Reaction R02035. No gene is listed for this step.
Step 3: 6-Phospho-D-gluconate <=> D-Ribulose 5-phosphate. Reaction R01528 or R10221. No gene is listed for this step.
Step 4: D-Ribulose 5-phosphate <=> D-Xylulose 5-phosphate. Reaction R01529 (rpe), as in step 4 of module M00007.
Step 5: From the product of step 3: D-Ribulose 5-phosphate <=> D-Ribose 5-phosphate. Reaction R01056 (rpiB), as in step 5 of module M00007.
Step 6: D-Ribose 5-phosphate + D-Xylulose 5-phosphate <=> Sedoheptulose 7-phosphate + D-Glyceraldehyde 3-phosphate. Reaction R01641 (tktB), as in step 3 of module M00007.
Step 7: Sedoheptulose 7-phosphate + D-Glyceraldehyde 3-phosphate <=> D-Erythrose 4-phosphate + D-Fructose 6-phosphate. Reaction R08575 (fsaB), as in step 2 of module M00007.
Step 8: D-Erythrose 4-phosphate + D-Xylulose 5-phosphate <=> D-Fructose 6-phosphate + D-Glyceraldehyde 3-phosphate. Reaction R01067 (tktB), as in step 1 of module M00007.
Step 9: D-Fructose 6-phosphate <=> alpha-D-Glucose 6-phosphate. alpha-D-Glucose 6-phosphate <=> D-Fructose 6-phosphate (R13199, EC 5.3.1.9). Catalysed by glucose-6-phosphate isomerase: pgi (CLOST_0601).
Step 10: alpha-D-Glucose 6-phosphate <=> beta-D-Glucose 6-phosphate (R02739, EC 5.3.1.9). Catalysed by glucose-6-phosphate isomerase: pgi.

Reductive acetyl-CoA pathway (Wood-Ljungdahl pathway) (module M00377, partly present):
Step 1: CO2 <=> CO. CO + H2O + 2 Oxidized ferredoxin <=> CO2 + 2 Reduced ferredoxin + 2 H+ (R07157, EC 1.2.7.4). Catalysed by anaerobic carbon-monoxide dehydrogenase catalytic subunit: CLOST_1160.
Step 2: From the substrate of step 1: CO2 <=> Formate. CO2 + Hydrogen <=> Formate (R12754, EC 1.17.98.5, 1.17.98.-). Catalysed by iron hydrogenase HydA2: hydA (CLOST_0839).
Step 3: Formate + Tetrahydrofolate <=> 10-Formyltetrahydrofolate. Tetrahydrofolate + Formate + ATP <=> ADP + Orthophosphate + 10-Formyltetrahydrofolate (R00943, EC 6.3.4.3). Catalysed by formate--tetrahydrofolate ligase: CLOST_1162.
Step 4: 10-Formyltetrahydrofolate <=> 5,10-Methenyltetrahydrofolate. 5,10-Methenyltetrahydrofolate + H2O <=> 10-Formyltetrahydrofolate + H+ (R01655, EC 3.5.4.9). Catalysed by methylenetetrahydrofolate dehydrogenase (NADP+) / methenyltetrahydrofolate cyclohydrolase: folD (CLOST_0535).
Step 5: 5,10-Methenyltetrahydrofolate <=> 5,10-Methylenetetrahydrofolate. 5,10-Methylenetetrahydrofolate + NADP+ <=> 5,10-Methenyltetrahydrofolate + NADPH (R01220, EC 1.5.1.5). Catalysed by methylenetetrahydrofolate dehydrogenase (NADP+) / methenyltetrahydrofolate cyclohydrolase: folD.
Step 6: 5,10-Methylenetetrahydrofolate <=> 5-Methyltetrahydrofolate. 5-Methyltetrahydrofolate + NAD+ <=> 5,10-Methylenetetrahydrofolate + NADH + H+ (R07168, EC 1.5.1.54). Catalysed by methylenetetrahydrofolate reductase (NADH): CLOST_1165.
Step 7: CO + 5-Methyltetrahydrofolate <=> Tetrahydrofolate + Acetyl-CoA. 5-Methyltetrahydrofolate + Co(I) corrinoid protein + H+ <=> Methyl-Co(III) corrinoid protein + Tetrahydrofolate (R02289, EC 2.1.1.258). Catalysed by 5-methyltetrahydrofolate corrinoid/iron sulfur protein methyltransferase: CLOST_1170. Then: Acetyl-CoA + Co(I) corrinoid protein + H+ <=> CO + Methyl-Co(III) corrinoid protein + CoA (R08433, EC 2.3.1.169). Catalysed by acetyl-CoA synthase: CLOST_1171. Alternatively: Tetrahydrofolate + Acetyl-CoA <=> 5-Methyltetrahydrofolate + CoA + CO (R10243, EC 2.1.1.258, 2.3.1.169). Catalysed by acetyl-CoA decarbonylase/synthase, CODH/ACS complex subunit delta: Corrinoid/iron-sulfur protein (CLOST_1168); acetyl-CoA decarbonylase/synthase, CODH/ACS complex subunit gamma: Corrinoid-iron-sulfur protein (CLOST_1169); acetyl-CoA synthase: CLOST_1171; 5-methyltetrahydrofolate corrinoid/iron sulfur protein methyltransferase: CLOST_1170.

Further reactions:
- Acetyl-CoA <=> Malonyl-CoA. ATP + Acetyl-CoA + HCO3- <=> ADP + Orthophosphate + Malonyl-CoA (R00742, EC 6.4.1.2). Catalysed by acetyl-CoA carboxylase, biotin carboxylase subunit: accC (CLOST_0890); acetyl-CoA carboxylase carboxyl transferase subunit alpha: accA (CLOST_0892); acetyl-CoA carboxylase carboxyl transferase subunit beta: accD (CLOST_0891); acetyl-CoA carboxylase biotin carboxyl carrier protein: accB (CLOST_0889).
- (S)-Methylmalonyl-CoA <=> (R)-Methylmalonyl-CoA. (R)-Methylmalonyl-CoA <=> (S)-Methylmalonyl-CoA (R02765, EC 5.1.99.1). Catalysed by methylmalonyl-CoA/ethylmalonyl-CoA epimerase: yqjC (CLOST_0941).
- (R)-Methylmalonyl-CoA <=> Succinyl-CoA (R00833, EC 5.4.99.2). Catalysed by methylmalonyl-CoA mutase, N-terminal domain: CLOST_0938; methylmalonyl-CoA mutase, C-terminal domain: CLOST_0939.
- Fumarate <=> (S)-Malate. (S)-Malate <=> Fumarate + H2O (R01082, EC 4.2.1.2). Catalysed by fumarate hydratase subunit alpha: CLOST_1068; fumarate hydratase subunit beta: CLOST_1067.
- Acetoacetyl-CoA <=> Acetyl-CoA. 2 Acetyl-CoA <=> CoA + Acetoacetyl-CoA (R00238, EC 2.3.1.9). Catalysed by acetyl-CoA C-acetyltransferase: atoB (CLOST_1134).
- Acetaldehyde <=> Acetyl-CoA. Acetaldehyde + CoA + NAD+ <=> Acetyl-CoA + NADH + H+ (R00228, EC 1.2.1.10). Catalysed by acetaldehyde dehydrogenase (acetylating): CLOST_0251.
- Acetyl-CoA <=> Pyruvate. 2 Reduced ferredoxin + Acetyl-CoA + CO2 + 2 H+ <=> 2 Oxidized ferredoxin + Pyruvate + CoA (R01196, EC 1.2.7.1, 1.2.7.11). Catalysed by pyruvate ferredoxin oxidoreductase delta subunit: CLOST_0754; pyruvate ferredoxin oxidoreductase gamma subunit: porC (CLOST_0753); 2-oxoglutarate/2-oxoacid ferredoxin oxidoreductase subunit alpha: vorB (CLOST_0491), vorB (CLOST_1157), korA (CLOST_1473); 2-oxoglutarate/2-oxoacid ferredoxin oxidoreductase subunit beta: CLOST_0492, CLOST_1158, korB (CLOST_1472); pyruvate-ferredoxin/flavodoxin oxidoreductase: CLOST_1913.
- Acetyl-CoA <=> Pyruvate. Pyruvate + CoA + Oxidized flavodoxin <=> Acetyl-CoA + CO2 + Reduced flavodoxin (R10866, EC 1.2.8.1). Catalysed by pyruvate-ferredoxin/flavodoxin oxidoreductase: CLOST_1913.
- Pyruvate <=> Phosphoenolpyruvate. ATP + Pyruvate + Orthophosphate <=> AMP + Phosphoenolpyruvate + Diphosphate (R00206, EC 2.7.9.1). Catalysed by pyruvate, orthophosphate dikinase: ppdK (CLOST_1767).
- Pyruvate <=> Oxaloacetate. ATP + Pyruvate + HCO3- <=> ADP + Orthophosphate + Oxaloacetate (R00344, EC 6.4.1.1). Catalysed by pyruvate carboxylase: pycA (CLOST_0021).
- Succinyl-CoA <=> 2-Oxoglutarate. 2 Reduced ferredoxin + Succinyl-CoA + CO2 + 2 H+ <=> 2 Oxidized ferredoxin + 2-Oxoglutarate + CoA (R01197, EC 1.2.7.11, 1.2.7.3). Catalysed by 2-oxoglutarate/2-oxoacid ferredoxin oxidoreductase subunit alpha: vorB, korA; 2-oxoglutarate/2-oxoacid ferredoxin oxidoreductase subunit beta: CLOST_0492, CLOST_1158, korB; 2-oxoglutarate ferredoxin oxidoreductase subunit delta: CLOST_0490, CLOST_1156, CLOST_1474; 2-oxoglutarate ferredoxin oxidoreductase subunit gamma: CLOST_0493, CLOST_1159, korC (CLOST_1471).
- (2S)-Ethylmalonyl-CoA <=> (2R)-Ethylmalonyl-CoA (R09979, EC 5.1.99.1). Catalysed by methylmalonyl-CoA/ethylmalonyl-CoA epimerase: yqjC.
- Oxaloacetate + Acetyl-CoA <=> Citrate. Citrate + CoA <=> Acetyl-CoA + H2O + Oxaloacetate (R00351, EC 2.3.3.5). Catalysed by 2-methylcitrate synthase: CLOST_1244.
- 2-Oxoglutarate <=> L-Glutamate. L-Glutamate + NADP+ + H2O <=> 2-Oxoglutarate + Ammonia + NADPH + H+ (R00248, EC 1.4.1.4). Catalysed by glutamate dehydrogenase (NADP+): gdhA (CLOST_2293).
- Glycine <=> L-Serine. 5,10-Methylenetetrahydrofolate + Glycine + H2O <=> Tetrahydrofolate + L-Serine (R00945, EC 2.1.2.1). Catalysed by glycine hydroxymethyltransferase: glyA (CLOST_0418), glyA (CLOST_1296).
- 2-Phospho-D-glycerate <=> Phosphoenolpyruvate. 2-Phospho-D-glycerate <=> Phosphoenolpyruvate + H2O (R00658, EC 4.2.1.11). Catalysed by enolase 1/2/3: eno (CLOST_0646).
- (3S)-3-Hydroxyadipyl-CoA <=> 3-Oxoadipyl-CoA. (3S)-3-Hydroxyadipyl-CoA + NAD+ <=> 3-Oxoadipyl-CoA + NADH + H+ (R06941, EC 1.1.1.157). Catalysed by 3-hydroxybutyryl-CoA dehydrogenase: CLOST_0196, CLOST_1133.
- CO2 <=> Formylmethanofuran. Formylmethanofuran + 2 Oxidized ferredoxin + H2O <=> Methanofuran + 2 Reduced ferredoxin + CO2 + 2 H+ (R03015, EC 1.2.7.12). Catalysed by formylmethanofuran dehydrogenase subunit E: CLOST_2272.
- Acetyl-CoA <=> 5-Methyl-5,6,7,8-tetrahydromethanopterin. Acetyl-CoA + 5,6,7,8-Tetrahydromethanopterin <=> CoA + 5-Methyl-5,6,7,8-tetrahydromethanopterin + CO (R09096). Catalysed by acetyl-CoA decarbonylase/synthase, CODH/ACS complex subunit delta: Corrinoid/iron-sulfur protein; acetyl-CoA decarbonylase/synthase, CODH/ACS complex subunit gamma: Corrinoid-iron-sulfur protein.
- D-Glyceraldehyde <=> D-Glycerate. D-Glyceraldehyde + H2O + Oxidized ferredoxin <=> D-Glycerate + H+ + Reduced ferredoxin (R08571, EC 1.2.7.5). Catalysed by aldehyde:ferredoxin oxidoreductase: CLOST_0827.
- L-Aspartate <=> 4-Phospho-L-aspartate. ATP + L-Aspartate <=> ADP + 4-Phospho-L-aspartate (R00480, EC 2.7.2.4). Catalysed by aspartate kinase: CLOST_1413.
- 4-Phospho-L-aspartate <=> L-Aspartate 4-semialdehyde. L-Aspartate 4-semialdehyde + Orthophosphate + NADP+ <=> 4-Phospho-L-aspartate + NADPH + H+ (R02291, EC 1.2.1.11). Catalysed by aspartate-semialdehyde dehydrogenase: asd (CLOST_0016).
- Dimethylamine <=> 2-(Methylthio)ethanesulfonate. Dimethylamine + Coenzyme M <=> 2-(Methylthio)ethanesulfonate + Methylamine (R09999, EC 2.1.1.247, 2.1.1.249). Catalysed by dimethylamine corrinoid protein: mtbC (CLOST_0079).
- D-Fructose 6-phosphate <=> D-Fructose 1,6-bisphosphate. ATP + D-Fructose 6-phosphate <=> ADP + D-Fructose 1,6-bisphosphate (R00756, EC 2.7.1.11). Catalysed by 6-phosphofructokinase 1: pfkA (CLOST_1648); ATP-dependent phosphofructokinase / diphosphate-dependent phosphofructokinase: CLOST_0922.
- Oxaloacetate <=> Phosphoenolpyruvate. ATP + Oxaloacetate <=> ADP + Phosphoenolpyruvate + CO2 (R00341, EC 4.1.1.49). Catalysed by phosphoenolpyruvate carboxykinase (ATP): CLOST_0876.
- Sulfite <=> Hydrogen sulfide. Hydrogen sulfide + 3 NADP+ + 3 H2O <=> Sulfite + 3 NADPH + 3 H+ (R00858, EC 1.8.1.2). Catalysed by anaerobic sulfite reductase subunit C: asrC (CLOST_2027); anaerobic sulfite reductase subunit A: asrA (CLOST_2029); anaerobic sulfite reductase subunit B: asrB (CLOST_2028).
- CO <=> Acetyl-CoA. Acetyl-CoA + Tetrahydrosarcinapterin <=> CoA + 5-Methyl-H4SPT + CO (R10219). Catalysed by acetyl-CoA decarbonylase/synthase, CODH/ACS complex subunit delta: Corrinoid/iron-sulfur protein; acetyl-CoA decarbonylase/synthase, CODH/ACS complex subunit gamma: Corrinoid-iron-sulfur protein.
- Pyruvate <=> Phosphoenolpyruvate. ATP + Pyruvate <=> ADP + Phosphoenolpyruvate (R00200, EC 2.7.1.40). Catalysed by pyruvate kinase: pykF (CLOST_1647).
- Pyruvate <=> Acetyl-CoA. Pyruvate + CoA + NAD+ <=> Acetyl-CoA + CO2 + NADH + H+ (R00209, EC 1.2.1.104). Catalysed by dihydrolipoyl dehydrogenase: CLOST_0380, acoL (CLOST_1166).
- Pyruvate <=> Acetyl-CoA. Acetyl-CoA + Formate <=> CoA + Pyruvate (R00212, EC 2.3.1.54). Catalysed by formate C-acetyltransferase: pflB (CLOST_2391).
- (S)-3-Hydroxybutanoyl-CoA <=> Acetoacetyl-CoA. (S)-3-Hydroxybutanoyl-CoA + NADP+ <=> Acetoacetyl-CoA + NADPH + H+ (R01976, EC 1.1.1.157). Catalysed by 3-hydroxybutyryl-CoA dehydrogenase: CLOST_0196, CLOST_1133.
- 2-Oxoglutarate <=> Succinyl-CoA. 2-Oxoglutarate + CoA + NAD+ <=> Succinyl-CoA + CO2 + NADH + H+ (R08549, EC 1.2.1.105). Catalysed by dihydrolipoyl dehydrogenase: CLOST_0380, acoL.
- L-Glutamyl-tRNA(Glu) <=> (S)-4-Amino-5-oxopentanoate. L-Glutamyl-tRNA(Glu) + NADPH + H+ <=> (S)-4-Amino-5-oxopentanoate + tRNA(Glu) + NADP+ (R04109, EC 1.2.1.70). Catalysed by glutamyl-tRNA reductase: hemA (CLOST_0996).
- (S)-4-Amino-5-oxopentanoate <=> 5-Aminolevulinate. 5-Aminolevulinate <=> (S)-4-Amino-5-oxopentanoate (R02272, EC 5.4.3.8). Catalysed by glutamate-1-semialdehyde 2,1-aminomutase: hemL (CLOST_1001).
- 5-Aminolevulinate <=> Porphobilinogen. 2 5-Aminolevulinate <=> Porphobilinogen + 2 H2O (R00036, EC 4.2.1.24). Catalysed by porphobilinogen synthase: hemB (CLOST_1000).
- Porphobilinogen <=> Hydroxymethylbilane. 4 Porphobilinogen + H2O <=> Hydroxymethylbilane + 4 Ammonia (R00084, EC 2.5.1.61). Catalysed by hydroxymethylbilane synthase: hemC (CLOST_0998).
- Hydroxymethylbilane <=> Uroporphyrinogen III. Hydroxymethylbilane <=> Uroporphyrinogen III + H2O (R03165, EC 4.2.1.75). Catalysed by uroporphyrinogen III methyltransferase / synthase: CLOST_0999.
- Uroporphyrinogen III <=> Precorrin 2. 2 S-Adenosyl-L-methionine + Uroporphyrinogen III <=> 2 S-Adenosyl-L-homocysteine + Precorrin 2 (R03194, EC 2.1.1.107). Catalysed by uroporphyrinogen III methyltransferase / synthase: CLOST_0999.
- Isocitrate <=> 2-Oxoglutarate. Isocitrate + NAD+ <=> 2-Oxoglutarate + CO2 + NADH + H+ (R00709, EC 1.1.1.41). Catalysed by isocitrate dehydrogenase (NAD+): icd (CLOST_1243).
- 3-Phospho-D-glycerate <=> 3-Phosphonooxypyruvate. 3-Phospho-D-glycerate + NAD+ <=> 3-Phosphonooxypyruvate + NADH + H+ (R01513, EC 1.1.1.95). Catalysed by D-3-phosphoglycerate dehydrogenase / 2-oxoglutarate reductase: CLOST_1813.
- Glycerone phosphate <=> Methylglyoxal. Glycerone phosphate <=> Methylglyoxal + Orthophosphate (R01016, EC 4.2.3.3). Catalysed by methylglyoxal synthase: mgsA (CLOST_1386).
- D-Fructose 6-phosphate <=> D-Fructose 1,6-bisphosphate. Diphosphate + D-Fructose 6-phosphate <=> Orthophosphate + D-Fructose 1,6-bisphosphate (R00764, EC 2.7.1.90). Catalysed by ATP-dependent phosphofructokinase / diphosphate-dependent phosphofructokinase: CLOST_0922.
- D-Ribose 5-phosphate <=> 5-Phospho-alpha-D-ribose 1-diphosphate. ATP + D-Ribose 5-phosphate <=> AMP + 5-Phospho-alpha-D-ribose 1-diphosphate (R01049, EC 2.7.6.1). Catalysed by ribose-phosphate pyrophosphokinase: prsA (CLOST_0473), CLOST_2483.
- Glutaconyl-1-CoA <=> Crotonoyl-CoA. Glutaconyl-1-CoA <=> Crotonoyl-CoA + CO2 (R03028, EC 1.3.8.6, 7.2.4.5). Catalysed by carboxybiotin decarboxylase: oadB (CLOST_0945); glutaconyl-CoA/methylmalonyl-CoA decarboxylase subunit gamma: gcdC (CLOST_0944); glutaconyl-CoA/methylmalonyl-CoA decarboxylase subunit delta: CLOST_0943.
- L-Serine <=> O-Acetyl-L-serine. L-Serine + Acetyl-CoA <=> O-Acetyl-L-serine + CoA (R00586, EC 2.3.1.30). Catalysed by serine O-acetyltransferase: CLOST_2242.
- Hydrogen sulfide + O-Acetyl-L-serine <=> Acetate + L-Cysteine. O-Acetyl-L-serine + Hydrogen sulfide <=> L-Cysteine + Acetate (R00897, EC 2.5.1.47). Catalysed by cysteine synthase: cysK (CLOST_2243).
- L-Serine <=> 5,10-Methylenetetrahydromethanopterin. L-Serine + 5,6,7,8-Tetrahydromethanopterin <=> 5,10-Methylenetetrahydromethanopterin + Glycine + H2O (R09099, EC 2.1.2.1). Catalysed by glycine hydroxymethyltransferase: glyA.
- 2-Phospho-D-glycerate <=> 3-Phospho-D-glycerate (R01518, EC 5.4.2.12). Catalysed by 2,3-bisphosphoglycerate-independent phosphoglycerate mutase: gpmI (CLOST_0645).
- alpha-D-Glucose 6-phosphate <=> beta-D-Fructose 6-phosphate (R02740, EC 5.3.1.9). Catalysed by glucose-6-phosphate isomerase: pgi.
- Formate <=> CO2. Formate + NAD+ <=> H+ + CO2 + NADH (R00519, EC 1.17.1.9). Catalysed by formate dehydrogenase major subunit: CLOST_2294.
- Formylmethanofuran <=> Formate. Formylmethanofuran + H2O <=> Formate + Methanofuran (R08060, EC 1.2.7.12). Catalysed by formylmethanofuran dehydrogenase subunit E: CLOST_2272.
- L-Aspartate 4-semialdehyde <=> (2S,4S)-4-Hydroxy-2,3,4,5-tetrahydrodipicolinate. L-Aspartate 4-semialdehyde + Pyruvate <=> (2S,4S)-4-Hydroxy-2,3,4,5-tetrahydrodipicolinate + H2O (R10147, EC 4.3.3.7). Catalysed by 4-hydroxy-tetrahydrodipicolinate synthase: dapA (CLOST_1830).
- Ammonia <=> L-Glutamine. ATP + L-Glutamate + Ammonia <=> ADP + Orthophosphate + L-Glutamine (R00253, EC 6.3.1.2). Catalysed by glutamine synthetase: CLOST_1234.
- Acrylic acid <=> Propenoyl-CoA. Acetyl-CoA + Acrylic acid <=> Acetate + Propenoyl-CoA (R05509, EC 2.8.3.12). Catalysed by glutaconate CoA-transferase, subunit A: CLOST_0683; glutaconate CoA-transferase, subunit B: CLOST_0684.
- 3'-Phosphoadenylyl sulfate <=> Adenylyl sulfate. 3'-Phosphoadenylyl sulfate + H2O <=> Adenylyl sulfate + Orthophosphate (R00508, EC 3.1.3.7). Catalysed by bifunctional oligoribonuclease and PAP phosphatase NrnA: CLOST_1688.
- Hydrogen sulfide <=> Sulfite. Sulfite + 3 NADH + 3 H+ <=> Hydrogen sulfide + 3 NAD+ + 3 H2O (R10146). Catalysed by anaerobic sulfite reductase subunit C: asrC; anaerobic sulfite reductase subunit A: asrA; anaerobic sulfite reductase subunit B: asrB.
- Thiosulfate <=> Sulfite. Thiosulfate + Cyanide ion <=> Sulfite + Thiocyanate (R01931, EC 2.8.1.1). Catalysed by thiosulfate/3-mercaptopyruvate sulfurtransferase: CLOST_1459.
- Carbamoyl phosphate <=> Ammonia + CO2. ATP + Ammonia + HCO3- <=> ADP + Carbamoyl phosphate + H2O (R00150, EC 2.7.2.2). Catalysed by carbamate kinase: arcC (CLOST_0928).
- D-Glucose 1-phosphate <=> UDP-glucose. UTP + D-Glucose 1-phosphate <=> Diphosphate + UDP-glucose (R00289, EC 2.7.7.9). Catalysed by UTP--glucose-1-phosphate uridylyltransferase: galU (CLOST_0460).
- D-Fructose 1-phosphate <=> Glycerone phosphate. D-Fructose 1-phosphate <=> Glycerone phosphate + D-Glyceraldehyde (R02568, EC 4.1.2.13). Catalysed by fructose-bisphosphate aldolase, class II: gatY.
- beta-D-Glucose <=> beta-D-Glucose 6-phosphate. ATP + beta-D-Glucose <=> ADP + beta-D-Glucose 6-phosphate (R01600, EC 2.7.1.2). Catalysed by glucokinase: glcK (CLOST_0549).
- alpha-D-Glucose <=> alpha-D-Glucose 6-phosphate. ATP + alpha-D-Glucose <=> ADP + alpha-D-Glucose 6-phosphate (R01786, EC 2.7.1.2). Catalysed by glucokinase: glcK.
- D-Glucose 1-phosphate <=> alpha-D-Glucose 6-phosphate (R00959, EC 5.4.2.2). Catalysed by phosphoglucomutase: CLOST_1665.
- Butanal <=> Butanoyl-CoA. Butanal + CoA + NAD+ <=> Butanoyl-CoA + NADH + H+ (R01172, EC 1.2.1.10). Catalysed by acetaldehyde dehydrogenase (acetylating): CLOST_0251.
- Butanoyl-CoA <=> Crotonoyl-CoA. Butanoyl-CoA + FAD <=> FADH2 + Crotonoyl-CoA (R01175, EC 1.3.8.1). Catalysed by butyryl-CoA dehydrogenase: CLOST_1135.
- L-Homoserine <=> O-Phospho-L-homoserine. ATP + L-Homoserine <=> ADP + O-Phospho-L-homoserine (R01771, EC 2.7.1.39). Catalysed by homoserine kinase: thrB (CLOST_2395).
- O-Phospho-L-homoserine <=> L-Threonine. O-Phospho-L-homoserine + H2O <=> L-Threonine + Orthophosphate (R01466, EC 4.2.3.1). Catalysed by threonine synthase: CLOST_0792, thrC (CLOST_2394).
- L-Threonine <=> Glycine. L-Threonine <=> Glycine + Acetaldehyde (R00751, EC 4.1.2.48). Catalysed by threonine aldolase: ltaE (CLOST_0572).
- L-Homoserine <=> L-Aspartate 4-semialdehyde. L-Homoserine + NAD+ <=> L-Aspartate 4-semialdehyde + NADH + H+ (R01773, EC 1.1.1.3). Catalysed by homoserine dehydrogenase: CLOST_0901.
- L-Homoserine <=> L-Aspartate 4-semialdehyde. L-Homoserine + NADP+ <=> L-Aspartate 4-semialdehyde + NADPH + H+ (R01775, EC 1.1.1.3). Catalysed by homoserine dehydrogenase: CLOST_0901.
- L-Homoserine <=> O-Succinyl-L-homoserine. Succinyl-CoA + L-Homoserine <=> CoA + O-Succinyl-L-homoserine (R01777, EC 2.3.1.46). Catalysed by homoserine O-succinyltransferase/O-acetyltransferase: CLOST_2148.
- LL-2,6-Diaminoheptanedioate <=> meso-2,6-Diaminoheptanedioate (R02735, EC 5.1.1.7). Catalysed by diaminopimelate epimerase: dapF (CLOST_1863).
- meso-2,6-Diaminoheptanedioate <=> L-Lysine. meso-2,6-Diaminoheptanedioate <=> L-Lysine + CO2 (R00451, EC 4.1.1.20). Catalysed by diaminopimelate decarboxylase: lysA (CLOST_0434).
- L-Fuculose 1-phosphate <=> (S)-Lactaldehyde + Glycerone phosphate. L-Fuculose 1-phosphate <=> Glycerone phosphate + (S)-Lactaldehyde (R02262, EC 4.1.2.17). Catalysed by L-fuculose-phosphate aldolase: fucA (CLOST_0388), CLOST_0673.
- D-Allose 6-phosphate <=> D-Allulose 6-phosphate (R09030, EC 5.3.1.6). Catalysed by ribose 5-phosphate isomerase B: rpiB.
- 2,3,4,5-Tetrahydrodipicolinate <=> (2S,4S)-4-Hydroxy-2,3,4,5-tetrahydrodipicolinate. 2,3,4,5-Tetrahydrodipicolinate + NAD+ + H2O <=> (2S,4S)-4-Hydroxy-2,3,4,5-tetrahydrodipicolinate + NADH + H+ (R04198, EC 1.17.1.8). Catalysed by 4-hydroxy-tetrahydrodipicolinate reductase: dapB (CLOST_1829).
- 2,3,4,5-Tetrahydrodipicolinate <=> (2S,4S)-4-Hydroxy-2,3,4,5-tetrahydrodipicolinate. 2,3,4,5-Tetrahydrodipicolinate + NADP+ + H2O <=> (2S,4S)-4-Hydroxy-2,3,4,5-tetrahydrodipicolinate + NADPH + H+ (R04199, EC 1.17.1.8). Catalysed by 4-hydroxy-tetrahydrodipicolinate reductase: dapB.
- 2,3,4,5-Tetrahydrodipicolinate <=> N-Succinyl-2-L-amino-6-oxoheptanedioate. Succinyl-CoA + 2,3,4,5-Tetrahydrodipicolinate + H2O <=> CoA + N-Succinyl-2-L-amino-6-oxoheptanedioate (R04365, EC 2.3.1.117). Catalysed by 2,3,4,5-tetrahydropyridine-2,6-dicarboxylate N-succinyltransferase: CLOST_1828.
- N-Succinyl-LL-2,6-diaminoheptanedioate <=> N-Succinyl-2-L-amino-6-oxoheptanedioate. N-Succinyl-LL-2,6-diaminoheptanedioate + 2-Oxoglutarate <=> N-Succinyl-2-L-amino-6-oxoheptanedioate + L-Glutamate (R04475, EC 2.6.1.17). Catalysed by acetylornithine/N-succinyldiaminopimelate aminotransferase: astC (CLOST_0136).
- Chloroacetic acid <=> Glycolate. Chloroacetic acid + H2O <=> Glycolate + Hydrochloric acid (R05287, EC 3.8.1.2). Catalysed by 2-haloacid dehalogenase: CLOST_2033.
- 3-Hydroxy-5-oxohexanoate <=> 3-Hydroxy-5-oxohexanoyl-CoA. 3-Hydroxy-5-oxohexanoate + Acetyl-CoA <=> 3-Hydroxy-5-oxohexanoyl-CoA + Acetate (R07832, EC 2.8.3.8). Catalysed by acetate CoA/acetoacetate CoA-transferase alpha subunit: atoD (CLOST_1123); acetate CoA/acetoacetate CoA-transferase beta subunit: atoA (CLOST_1124).
- 2,4-Diamino-6-nitrotoluene <=> 2,4-Diamino-6-hydroxylaminotoluene (R08034, EC 1.2.7.1, 1.2.7.4). Catalysed by pyruvate ferredoxin oxidoreductase delta subunit: CLOST_0754; pyruvate ferredoxin oxidoreductase gamma subunit: porC; anaerobic carbon-monoxide dehydrogenase catalytic subunit: CLOST_1160.

Modules complete in this genome:
- Pentose phosphate pathway, non-oxidative phase, fructose-6P => ribose-5P (M00007)
- Phosphate acetyltransferase-acetate kinase pathway, acetyl-CoA => acetate (M00579)

Related pathways:
- Glycolysis / Gluconeogenesis; Citrate cycle (TCA cycle); Pentose phosphate pathway; Fructose and mannose metabolism; Purine metabolism; Glycine, serine and threonine metabolism; Lysine biosynthesis; Lysine degradation; Tyrosine metabolism; Phenylalanine metabolism; Benzoate degradation; Inositol phosphate metabolism; Pyruvate metabolism; Glyoxylate and dicarboxylate metabolism; Nitrotoluene degradation; Methane metabolism; Carbon fixation by Calvin cycle; Other carbon fixation pathways; Vitamin B6 metabolism; Nicotinate and nicotinamide metabolism; Nitrogen metabolism; Sulfur metabolism
